Styrene degradation - Sulfitobacter sp. DSM 110093
KEGG pathway sulm00643
Organism: Sulfitobacter sp. DSM 110093 (Prokaryotes > Bacteria > Alphaproteobacteria > Rhodobacterales)
The steps and any description are KEGG's general ones. This genome's genes are matched to them by orthology.
Only part of this genome's gene assignments is listed here.
Class: Metabolism > Xenobiotics biodegradation and metabolism

Reactions:
- Acrylonitrile => Acrylamide. Acrylamide <=> Acrylonitrile + H2O (R05379, EC 4.2.1.84). Catalysed by nitrile hydratase subunit alpha: DSM110093_01045.
- Phenylacetonitrile => 2-Phenylacetamide. Phenylacetonitrile + H2O <=> 2-Phenylacetamide (R07854, EC 4.2.1.84). Catalysed by nitrile hydratase subunit alpha: DSM110093_01045.
